One subsystem of AGORA2 Bacillus cereus IS075, a genome-scale metabolic model of Bacillus cereus IS075, version 2.01: 22 reactions and 28 genes.

1. acetyl-CoA C-acyltransferase (butanoyl-CoA) (r), EC 2.3.1.16
   Acetyl-CoA + Butanoyl-CoA <=> 3-Oxohexanoyl-CoA + CoA  (cytosol)
   Genes: IAU_RS17660 or (IAU_RS27630 or IAU_RS21075 or IAU_RS19430) or (WP_012644729.1 or IAU_RS27630 or WP_000552086.1 or IAU_RS21075 or WP_001077965.1 or WP_001206325.1 or IAU_RS19430)

2. acetyl-CoA C-acyltransferase (hexanoyl-CoA) (r), EC 2.3.1.16
   Acetyl-CoA + Hexanoyl-CoA (n-C6:0CoA) <=> 3-Oxooctanoyl-CoA + CoA  (cytosol)
   Genes: IAU_RS17660 or (IAU_RS27630 or IAU_RS19430 or IAU_RS21075)

3. acetyl-CoA C-acyltransferase (octanoyl-CoA) (r), EC 2.3.1.16
   Acetyl-CoA + Octanoyl-CoA (n-C8:0CoA) <=> 3-Oxodecanoyl-CoA + CoA  (cytosol)
   Genes: IAU_RS17660 or (IAU_RS27630 or IAU_RS19430 or IAU_RS21075)

4. acetyl-CoA C-acyltransferase (decanoyl-CoA) (r), EC 2.3.1.16
   Acetyl-CoA + Decanoyl-CoA (n-C10:0CoA) <=> 3-Oxododecanoyl-CoA + CoA  (cytosol)
   Genes: IAU_RS17660 or (IAU_RS27630 or IAU_RS19430 or IAU_RS21075)

5. acetyl-CoA C-acyltransferase (dodecanoyl-CoA) (r), EC 2.3.1.16
   Acetyl-CoA + Dodecanoyl-CoA (n-C12:0CoA) <=> 3-Oxotetradecanoyl-CoA + CoA  (cytosol)
   Genes: IAU_RS17660 or (IAU_RS27630 or IAU_RS19430 or IAU_RS21075)

6. acetyl-CoA C-acyltransferase (tetradecanoyl-CoA) (r), EC 2.3.1.16
   Acetyl-CoA + Tetradecanoyl-CoA (n-C14:0CoA) <=> 3-oxopalmitoyl-CoA(4-) + CoA  (cytosol)
   Genes: IAU_RS17660 or (IAU_RS27630 or IAU_RS19430 or IAU_RS21075)

7. O-Acylcarnitine acylhydrolase
   H2O + O-Acylcarnitine <=> R total + L-Carnitine + H+  (cytosol)
   Genes: IAU_RS00150

8. Acetyl Coenzyme A Carboxylase, EC 6.4.1.2
   Acetyl-CoA + ATP + Bicarbonate => ADP + H+ + Malonyl-CoA + phosphate  (cytosol)
   Genes: WP_000486740.1 or (IAU_RS25820 or IAU_RS24695)

9. Malonyl Coenzyme A-Acp Transacylase, EC 2.3.1.85
   acyl carrier protein + Malonyl-CoA <=> CoA + Malonyl-[acyl-carrier protein]  (cytosol)
   Genes: WP_000516951.1 or IAU_RS22270 or IAU_RS24090

10. acetyl-[acyl-carrier-protein]: malonateS-[acyl-carrier-protein]transferase
   Malonate + Acetyl-ACP <=> Acetate + Malonyl-[acyl-carrier protein]  (cytosol)
   Genes: WP_000581401.1

11. Acylcoa Hydrolase, Cis, Cis-11, 14-Eicosadienoyl Coenzyme A
   cis,cis-11,14-eicosadienoyl-CoA + H2O => CoA + Cis,Cis-11,14-Eicosadienoic Acid + H+  (cytosol)
   Genes: IAU_RS24365 or WP_000053341.1

12. (13Z,16Z)-Docosadi-13,16-enoyl-CoA hydrolase
   (13Z,16Z)-Docosadi-13,16-enoyl-CoA + H2O <=> CoA + 13,16-Docosadienoic acid + 2 H+  (cytosol)
   Genes: IAU_RS24365 or WP_000053341.1

13. fatty-acyl-ACP hydrolase, EC 3.1.2.21
   H2O + Octanoyl-ACP (n-C8:0ACP) => acyl carrier protein + H+ + octanoate (n-C8:0)  (cytosol)
   Genes: WP_000053341.1 or IAU_RS24365

14. Acetyl Coenzyme A Acp Transacylase, EC 2.3.1.38
   acyl carrier protein + Acetyl-CoA <=> Acetyl-ACP + CoA  (cytosol)
   Genes: IAU_RS10215 and IAU_RS10220

15. fatty-acyl-ACP hydrolase
   Decanoyl-ACP (n-C10:0ACP) + H2O <=> acyl carrier protein + caprate + H+  (cytosol)
   Genes: IAU_RS24365 or WP_000053341.1

16. (3S)-3-Hydroxyacyl-CoA:NAD+ oxidoreductase
   (S)-3-Hydroxyacyl-CoA + NAD+ <=> 3-Oxoacyl-CoA + H+ + NADH  (cytosol)
   Genes: IAU_RS19425 or WP_000486346.1

17. (3R)-3-Hydroxyacyl-CoA:NADP+ oxidoreductase
   NADP+ + (R)-3-Hydroxyacyl-CoA <=> 3-Oxoacyl-CoA + H+ + NADPH  (cytosol)
   Genes: WP_000250412.1 or IAU_RS09540

18. (S)-3-Hydroxybutanoyl-CoA:NADP+ oxidoreductase
   3-Hydroxybutanoyl-CoA + NADP+ <=> Acetoacetyl-CoA + 2 H+ + NADPH  (cytosol)
   Genes: WP_000538851.1 or IAU_RS17665

19. Palmitoyl Coenzyme A Hydrolase, EC 3.1.2.2
   clupanodonyl CoA + H2O => clupanodonic acid + CoA + H+  (cytosol)
   Genes: WP_000053341.1 or IAU_RS24365

20. Palmitoyl Coenzyme A Hydrolase, EC 3.1.2.2
   11Z,14Z,17Z-Eicosatrienoyl Coenzyme A + H2O => 11,14,17-Eicosatrienoic acid + CoA + H+  (cytosol)
   Genes: IAU_RS24365 or WP_000053341.1

21. Palmitoyl Coenzyme A Hydrolase, EC 3.1.2.2
   adrenyl coenzyme A + H2O => adrenic acid + CoA + H+  (cytosol)
   Genes: WP_000053341.1 or IAU_RS24365

22. Palmitoyl-CoA:retinol O-acyltransferase
   O2 + Palmitoyl-CoA (n-C16:0CoA) + All-trans-Retinol => Retinyl Palmitate + CoA + H2O  (cytosol)
   Genes: WP_000067214.1 or IAU_RS17440

Genes: WP_000581401.1, IAU_RS17660, IAU_RS27630, IAU_RS21075, IAU_RS19430, WP_012644729.1, WP_000552086.1, WP_001077965.1, WP_001206325.1, IAU_RS00150, WP_000486740.1, IAU_RS25820, IAU_RS24695, IAU_RS10215, IAU_RS10220, IAU_RS24365, WP_000053341.1, IAU_RS19425, WP_000486346.1, WP_000250412.1, IAU_RS09540, WP_000538851.1, IAU_RS17665, WP_000516951.1, IAU_RS22270, IAU_RS24090, WP_000067214.1, IAU_RS17440

Subsystem: Fatty acid oxidation